# De Novo Triacylglycerol Biosynthesis TG(20:0/i-16:0/i-19:0) (SMP0102092, PW103132)

Organism: Mus musculus
Category: Metabolic

## Summary
A triglyceride (TG, triacylglycerol, TAG, or triacylglyceride) is an ester derived from glycerol and three fatty acids. Triglycerides are the main constituents of body fat in humans and other animals, as well as vegetable fat. They are also present in the blood to enable the bidirectional transference of adipose fat and blood glucose from the liver, and are a major component of human skin oils (Wikipedia). De novo biosynthesis of triglycerides is also known as the phosphatidic acid pathway, and it is mainly associated with the liver and adipose tissue. All membrane-localized enzymes are coloured dark green in the image. First, dihydroxyacetone phosphate (or glycerone phosphate) from glycolysis is used by the cytosolic enzyme glycerol-3-phosphate dehydrogenase [NAD(+)] to synthesize sn-glycerol 3-phosphate. Second, the mitochondrial outer membrane enzyme glycerol-3-phosphate acyltransferase esterifies an acyl-group to the sn-1 position of sn-glycerol 3-phosphate to form 1-acyl-sn-glycerol 3-phosphate (lysophosphatidic acid or LPA). The next three steps are localized to the endoplasmic reticulum membrane. The enzyme 1-acyl-sn-glycerol-3-phosphate acyltransferase converts LPA into phosphatidic acid (1,2-diacyl-sn-glycerol 3-phosphate) by esterifying an acyl-group to the sn-2 position of the glycerol backbone. Next, magnesium-dependent phosphatidate phosphatase catalyzes the conversion of phosphatidic acid into diacylglycerol. Last, the enzyme diacylglycerol O-acyltransferase synthesizes triacylglycerol from diacylglycerol and a fatty acyl-CoA.

## Reactions and transport
1. NADH + Dihydroxyacetone phosphate + Hydrogen Ion => NAD + Glycerol 3-phosphate; catalysed by Glycerol-3-phosphate dehydrogenase [NAD(+)], cytoplasmic (Gpd1)
2. Eicosanoyl-CoA + Glycerol 3-phosphate => Coenzyme A + LPA(20:0/0:0); catalysed by Glycerol-3-phosphate acyltransferase 1, mitochondrial (Gpam)
3. Transport: LPA(20:0/0:0) [Mitochondrial Outer Membrane] => LPA(20:0/0:0) [Endoplasmic Reticulum Membrane]
4. LPA(20:0/0:0) + Isohexadecanoyl-CoA => Coenzyme A + PA(20:0/i-16:0); catalysed by 1-acyl-sn-glycerol-3-phosphate acyltransferase beta (Agpat2)
5. PA(20:0/i-16:0) + Water => DG(20:0/i-16:0/0:0) + Phosphate; catalysed by Phosphatidate phosphatase LPIN1 (Lpin1)
6. DG(20:0/i-16:0/0:0) + Isononadecanoyl-CoA => Coenzyme A + TG(20:0/i-16:0/i-19:0); catalysed by Diacylglycerol O-acyltransferase 1 (Dgat1)

## Linked pathways
Glycolysis via Dihydroxyacetone phosphate

## Proteins
Diacylglycerol O-acyltransferase 1 (Dgat1, Q9Z2A7); Glycerol-3-phosphate acyltransferase 1, mitochondrial (Gpam, Q61586); Phosphatidate phosphatase LPIN1 (Lpin1, Q91ZP3); 1-acyl-sn-glycerol-3-phosphate acyltransferase beta (Agpat2, Q8K3K7); Glycerol-3-phosphate dehydrogenase [NAD(+)], cytoplasmic (Gpd1, P13707)

## Metabolites
Coenzyme A; DG(20:0/i-16:0/0:0); Dihydroxyacetone phosphate; Eicosanoyl-CoA; Glycerol 3-phosphate; Hydrogen Ion; Isohexadecanoyl-CoA; Isononadecanoyl-CoA; LPA(20:0/0:0); NAD; NADH; PA(20:0/i-16:0); Phosphate; TG(20:0/i-16:0/i-19:0); Water